Arginine and proline metabolism in Lactiplantibacillus plantarum
Subsystem of Lactobacillus plantarum strain NCU116 (Tjmoutinho/Lactobacillus), a genome-scale metabolic model of Lactiplantibacillus plantarum. It holds 21 reactions and 18 genes.
The model file names no subsystems; reactions are grouped by the subsystem or pathway that their identifiers have in BiGG, VMH, KEGG or MetaCyc, so a group may be only a fragment of its pathway.

1. Creatinine iminohydrolase, EC 3.5.4.1, 3.5.4.21
   H2O + H+ + Creatinine ⇌ NH3 + N-Methylhydantoin  (cytosol)
   Genes: 1590_._269_._peg_._3057

2. 1-Pyrroline-4-hydroxy-2-carboxylate aminohydrolase (decyclizing), EC 3.5.4.22
   NH3 + 2,5-Dioxopentanoate → H2O + H+ + 1-Pyrroline-4-hydroxy-2-carboxylate  (cytosol)
   Genes: 1590_._269_._peg_._3059

3. gamma-glutamyl-gamma aminobutyric acid dehydrogenase, EC 1.2.1.-
   H2O + NADP + gamma-glutamyl-gamma-butyraldehyde → NADPH + 2 H+ + gamma-Glutamyl-GABA  (cytosol)
   Genes: 1590_._269_._peg_._2056

4. N2-Acetyl-L-ornithine:2-oxoglutarate aminotransferase, EC 2.6.1.11
   2-Oxoglutarate + N-Acetylornithine ⇌ L-Glutamate + 2-Acetamido-5-oxopentanoate  (cytosol)
   Genes: 1590_._269_._peg_._671

5. ATP:L-glutamate 5-phosphotransferase, EC 2.7.2.11
   ATP + L-Glutamate ⇌ ADP + L-Glutamyl 5-phosphate  (cytosol)
   Genes: 1590_._269_._peg_._1110

6. L-glutamate-5-semialdehyde:NADP+ 5-oxidoreductase (phosphorylating), EC 1.2.1.41
   NADPH + H+ + L-Glutamyl 5-phosphate → NADP + Phosphate + L-Glutamate5-semialdehyde  (cytosol)
   Genes: 1590_._269_._peg_._1109

7. L-glutamate 5-semialdehyde dehydratase (spontaneous)
   L-Glutamate5-semialdehyde → H2O + H+ + 1-Pyrroline-5-carboxylate  (cytosol)

8. L-Proline:NADP+ 5-oxidoreductase, EC 1.5.1.2
   NADP + L-Proline ⇌ NADPH + 2 H+ + 1-Pyrroline-5-carboxylate  (cytosol)
   Genes: 1590_._269_._peg_._643

9. L-Proline:NAD+ 5-oxidoreductase, EC 1.5.1.2
   NAD + L-Proline ⇌ NADH + 2 H+ + 1-Pyrroline-5-carboxylate  (cytosol)
   Genes: 1590_._269_._peg_._643

10. Acetyl-CoA:L-glutamate N-acetyltransferase, EC 2.3.1.1
   Acetyl-CoA + L-Glutamate → CoA + H+ + N-Acetyl-L-glutamate  (cytosol)
   Genes: 1590_._269_._peg_._673

11. N2-Acetyl-L-ornithine:L-glutamate N-acetyltransferase, EC 2.3.1.35
   L-Glutamate + N-Acetylornithine ⇌ Ornithine + N-Acetyl-L-glutamate  (cytosol)
   Genes: 1590_._269_._peg_._673

12. L-ornithine carboxy-lyase (putrescine-forming), EC 4.1.1.17
   Ornithine + H+ → CO2 + Putrescine  (cytosol)
   Genes: 1590_._269_._peg_._2834

13. L-Arginine:4-aminobutanoate amidinotransferase, EC 2.1.4.1
   L-Arginine + GABA ⇌ Ornithine + 4-Guanidinobutanoate  (cytosol)
   Genes: 1590_._269_._peg_._1187 or 1590_._269_._peg_._1257

14. Carbamoyl-phosphate:L-ornithine carbamoyltransferase, EC 2.1.3.3
   Ornithine + Carbamoylphosphate → Phosphate + H+ + Citrulline  (cytosol)
   Genes: 1590_._269_._peg_._670

15. ATP:N-acetyl-L-glutamate 5-phosphotransferase, EC 2.7.2.8
   ATP + N-Acetyl-L-glutamate ⇌ ADP + n-acetylglutamyl-phosphate  (cytosol)
   Genes: 1590_._269_._peg_._672 or 1590_._269_._peg_._672

16. N-acetyl-L-glutamate-5-semialdehyde:NADP+ 5-oxidoreductase (phosphrylating), EC 1.2.1.38
   NADPH + H+ + n-acetylglutamyl-phosphate → NADP + Phosphate + 2-Acetamido-5-oxopentanoate  (cytosol)
   Genes: 1590_._269_._peg_._674

17. 4-Guanidinobutanamide amidohydrolase, EC 3.5.1.4
   H2O + 4-Guanidinobutanamide → NH3 + 4-Guanidinobutanoate  (cytosol)
   Genes: 1590_._269_._peg_._748

18. carbamoyl-phosphate:N2-acetyl-L-ornithine carbamoyltransferase, EC 2.1.3.9
   Carbamoylphosphate + N-Acetylornithine → Phosphate + H+ + N-Acetyl-L-citrulline  (cytosol)
   Genes: 1590_._269_._peg_._1258 or 1590_._269_._peg_._258

19. 4-Aminobutyraldehyde:NAD+ oxidoreductase, EC 1.2.1.3
   H2O + NADP + 4-Aminobutanal → NADPH + 2 H+ + GABA  (cytosol)
   Genes: 1590_._269_._peg_._1072

20. 4-aminobutanal:NAD+ 1-oxidoreductase, EC 1.2.1.-, 1.2.1.19, 1.2.1.3
   H2O + NAD + 4-Aminobutanal → NADH + 2 H+ + GABA  (cytosol)
   Genes: 1590_._269_._peg_._1072 or 1590_._269_._peg_._2056

21. rxn05126, EC 1.2.1.-
   H2O + NAD + gamma-glutamyl-gamma-butyraldehyde → NADH + 2 H+ + gamma-Glutamyl-GABA  (cytosol)
   Genes: 1590_._269_._peg_._2056

Genes: 1590_._269_._peg_._1110, 1590_._269_._peg_._673, 1590_._269_._peg_._3057, 1590_._269_._peg_._2834, 1590_._269_._peg_._3059, 1590_._269_._peg_._2056, 1590_._269_._peg_._671, 1590_._269_._peg_._748, 1590_._269_._peg_._672, 1590_._269_._peg_._643, 1590_._269_._peg_._1258, 1590_._269_._peg_._258, 1590_._269_._peg_._1187, 1590_._269_._peg_._1257, 1590_._269_._peg_._1072, 1590_._269_._peg_._1109, 1590_._269_._peg_._674, 1590_._269_._peg_._670